208480.4 (emmamglass/ProbioticsAndWomensHealth): Metabolism of xenobiotics by cytochrome P450
Organism: Bowdeniella nasicola
20 reactions and 3 genes.
The model file names no subsystems; reactions are grouped by the subsystem or pathway that their identifiers have in BiGG, VMH, KEGG or MetaCyc, so a group may be only a fragment of its pathway.
Gene identifiers with a prefix, such as cyi:CBM981_1179, appear to be sequence matches in KEGG and can belong to other species.

1. glutathione-S-transferase (rxn16246_c), EC 2.5.1.18
   2,3-Epoxyaflatoxin B1 + GSH <-> Aflatoxin B1exo-8,9-epoxide-GSH  (cytosol)
   Genes: cyi:CBM981_1179 or kmi:VW41_21900

2. 1,1-Dichloroethylene-Epoxide:Glutathione S-(Chloroepoxyethyl)Transferase [2-(S-Glutathionyl)Acetyl-Chloride-Forming] (rxn04895_c), EC 2.5.1.18
   2,2-Dichlorooxirane + GSH <-> 2-(S-Glutathionyl)acetyl chloride + H+ + Cl-  (cytosol)
   Genes: cyi:CBM981_1179 or kmi:VW41_21900

3. Trichloroethene:Glutathione S-(1,2-Dichlorovinyl)Transferase (rxn04903_c), EC 2.5.1.18
   TCE + GSH <-> DCVG + H+ + Cl-  (cytosol)
   Genes: cyi:CBM981_1179 or kmi:VW41_21900

4. 2-(S-Glutathionyl)Acetyl-Chloride:Glutathione 2-(S-Glutathionyl)Acetyltransferase (rxn07181_c), EC 2.5.1.18
   GSH + 2-(S-Glutathionyl)acetyl chloride <-> 2-(S-Glutathionyl)acetyl glutathione + H+ + Cl-  (cytosol)
   Genes: cyi:CBM981_1179 or kmi:VW41_21900

5. Chloroacetyl-Chloride:Glutathione S-Chloroacetyltransferase (rxn04896_c), EC 2.5.1.18
   Chloroacetyl chloride + GSH <-> S-(2-Chloroacetyl)glutathione + H+ + Cl-  (cytosol)
   Genes: cyi:CBM981_1179 or kmi:VW41_21900

6. 1-Nitro-5-Hydroxy-6-Glutathionyl-5,6-Dihydronaphthalene Glutathione-Lyase (Epoxide-Forming) (rxn04832_c), EC 2.5.1.18
   1-Nitronaphthalene-5,6-oxide + GSH <-> 1-Nitro-5-hydroxy-6-glutathionyl-5,6-dihydronaphthalene  (cytosol)
   Genes: cyi:CBM981_1179 or kmi:VW41_21900

7. 1-Nitro-7-Hydroxy-8-Glutathionyl-7,8-Dihydronaphthalene Glutathione-Lyase (Epoxide-Forming) (rxn04830_c), EC 2.5.1.18
   1-Nitronaphthalene-7,8-oxide + GSH <-> 1-Nitro-7-hydroxy-8-glutathionyl-7,8-dihydronaphthalene  (cytosol)
   Genes: cyi:CBM981_1179 or kmi:VW41_21900

8. 2,3-Dihydro-2-S-Glutathionyl-3-Hydroxy Bromobenzene Glutathione-Lyase (Epoxide-Forming) (rxn04873_c), EC 2.5.1.18
   Bromobenzene-2,3-oxide + GSH <-> 2,3-Dihydro-2-S-glutathionyl-3-hydroxy bromobenzene  (cytosol)
   Genes: cyi:CBM981_1179 or kmi:VW41_21900

9. 7,8-dihydro-7-hydroxy-8-S-glutathionyl-benzo[a]pyrene hydrolase (rxn15652_c), EC 2.5.1.18
   Benzo[a]pyrene-cis-7,8-dihydrodiol + GSH <-> 7,8-Dihydro-7-hydroxy-8-S-glutathionyl-benzo[a]pyrene + H2O  (cytosol)
   Genes: cyi:CBM981_1179 or kmi:VW41_21900

10. (1S)-Hydroxy-(2S)-Glutathionyl-1,2-Dihydronaphthalene Glutathione-Lyase (Epoxide-Forming) (rxn04811_c), EC 2.5.1.18
   (1S,2R)-Naphthalene epoxide + GSH <-> (1S)-Hydroxy-(2S)-glutathionyl-1,2-dihydronaphthalene  (cytosol)
   Genes: cyi:CBM981_1179 or kmi:VW41_21900

11. S-(2,2-Dichloro-1-Hydroxy)Ethyl-Glutathione 2,2-Dichloroacetaldehyde-Lyase (Glutathione-Forming) (rxn04894_c), EC 2.5.1.18
   2,2-Dichloroacetaldehyde + GSH <-> S-(2,2-Dichloro-1-hydroxy)ethyl glutathione  (cytosol)
   Genes: cyi:CBM981_1179 or kmi:VW41_21900

12. 4,5-Dihydro-4-Hydroxy-5-S-Glutathionyl-Benzo[A]Pyrene Glutathione-Lyase (Epoxide-Forming) (rxn04886_c), EC 2.5.1.18
   Benzo[a]pyrene-4,5-oxide + GSH <-> 4,5-Dihydro-4-hydroxy-5-S-glutathionyl-benzo[a]pyrene  (cytosol)
   Genes: cyi:CBM981_1179 or kmi:VW41_21900

13. 2-Bromoacetaldehyde:Glutathione S-(Formylmethyl)Transferase (rxn31883_c), EC 2.5.1.18
   2-Bromoacetaldehyde + GSH <-> HBr + S-(Formylmethyl)glutathione + H+  (cytosol)
   Genes: cyi:CBM981_1179 or kmi:VW41_21900

14. 1,2-Dibromoethane:Glutathione Ethylenetransferase (rxn32152_c), EC 2.5.1.18
   1,2-Dibromoethane + GSH <-> Glutathione episulfonium ion + H+ + 2 HBr  (cytosol)
   Genes: cyi:CBM981_1179 or kmi:VW41_21900

15. (1R)-Glutathionyl-(2R)-Hydroxy-1,2-Dihydronaphthalene Glutathione-Lyase (Epoxide-Forming) (rxn04810_c), EC 2.5.1.18
   GSH + (1S,2R)-Naphthalene epoxide <-> (1R)-Glutathionyl-(2R)-hydroxy-1,2-dihydronaphthalene  (cytosol)
   Genes: cyi:CBM981_1179 or kmi:VW41_21900

16. 3,4-Dihydro-3-Hydroxy-4-S-Glutathionyl Bromobenzene Glutathione-Lyase (Epoxide-Forming) (rxn04872_c), EC 2.5.1.18
   Bromobenzene-3,4-oxide + GSH <-> 3,4-Dihydro-3-hydroxy-4-S-glutathionyl bromobenzene  (cytosol)
   Genes: cyi:CBM981_1179 or kmi:VW41_21900

17. 1-Nitro-5-Glutathionyl-6-Hydroxy-5,6-Dihydronaphthalene Glutathione-Lyase (Epoxide-Forming) (rxn04833_c), EC 2.5.1.18
   GSH + 1-Nitronaphthalene-5,6-oxide <-> 1-Nitro-5-glutathionyl-6-hydroxy-5,6-dihydronaphthalene  (cytosol)
   Genes: cyi:CBM981_1179 or kmi:VW41_21900

18. (1R)-Hydroxy-(2R)-Glutathionyl-1,2-Dihydronaphthalene Glutathione-Lyase (Epoxide-Forming) (rxn04809_c), EC 2.5.1.18
   (1R,2S)-Naphthalene epoxide + GSH <-> (1R)-Hydroxy-(2R)-glutathionyl-1,2-dihydronaphthalene  (cytosol)
   Genes: cyi:CBM981_1179 or kmi:VW41_21900

19. 1-Nitro-7-Glutathionyl-8-Hydroxy-7,8-Dihydronaphthalene Glutathione-Lyase (Epoxide-Forming) (rxn04831_c), EC 2.5.1.18
   GSH + 1-Nitronaphthalene-7,8-oxide <-> 1-Nitro-7-glutathionyl-8-hydroxy-7,8-dihydronaphthalene  (cytosol)
   Genes: cyi:CBM981_1179 or kmi:VW41_21900

20. 1,2-Dihydronaphthalene-1,2-diol dehydrogenase (rxn32876_c), EC 1.3.1.20
   1,2-Dihydronaphthalene-1,2-diol + NADP -> 1,2-Naphthalenediol + NADPH + H+  (cytosol)
   Genes: pkb:B4V02_20495